Lysine degradation in an organism or community that the file does not name
Subsystem of XR_RA (itsamit/BovineGut), a genome-scale metabolic model of an organism or community that the file does not name. It holds 5 reactions and 4 genes.
The model file names no subsystems; reactions are grouped by the subsystem or pathway that their identifiers have in BiGG, VMH, KEGG or MetaCyc, so a group may be only a fragment of its pathway.

- 2-Oxo-6-aminocaproate -> delta1-Piperideine-2-carboxylate + H2O + H+ in the c0ra. 6-Amino-2-oxohexanoate cyclation, encoded by unknown gene.
- Lysopine + H2O + NADP <-> NADPH + Pyruvate + L-Lysine + H+ in the c0ra. N2 D 1 carboxylethyl L lysine NADP plus oxidoreductase L lysine forming (EC 1.5.1.16), encoded by fig|6666666.1104744.peg.2684.
- L-Lysine + H+ -> Cadaverine + CO2 in the c0ra. L lysine carboxy lyase cadaverine forming (EC 4.1.1.18), encoded by fig|6666666.1104744.peg.2994 or fig|6666666.1104744.peg.1341.
- 2-Oxo-6-aminocaproate -> delta1-Piperideine-2-carboxylate + H2O + H+ in the c0pr. 6-Amino-2-oxohexanoate cyclation, encoded by unknown gene.
- Lysopine + H2O + NADP <-> NADPH + Pyruvate + L-Lysine + H+ in the c0pr. N2 D 1 carboxylethyl L lysine NADP plus oxidoreductase L lysine forming (EC 1.5.1.16), encoded by fig|6666666.670881.peg.2309.